One subsystem of Gut microbiome atlas model msp_0800, a genome-scale metabolic model of Eggerthella sp. 51 9 & CAG:209 (metagenomic species pangenome msp_0800): 13 reactions.
The model file names no subsystems; reactions are grouped by the subsystem or pathway that their identifiers have in BiGG, VMH, KEGG or MetaCyc, so a group may be only a fragment of its pathway.

- NADH + CO2 + 2-Oxobutyrate ⇌ NAD + D-erythro-3-Methylmalate in the cytosol. rxn00735 (EC 1.1.1.85), no gene assigned.
- H2O + Citraconate ⇌ D-erythro-3-Methylmalate in the cytosol. rxn02751, no gene assigned.
- Pyruvate + L-Valine ⇌ L-Alanine + 3-Methyl-2-oxobutanoate in the cytosol. L-Valine:pyruvate aminotransferase (EC 2.6.1.66), no gene assigned.
- H2O + Acetyl-CoA + 3-Methyl-2-oxobutanoate → CoA + H+ + 2-Isopropylmalate in the cytosol. 3-Carboxy-3-hydroxy-4-methylpentanoate 3-methyl-2-oxobutanoate-lyase (EC 2.3.3.13, 4.1.3.12), no gene assigned.
- 2-Isopropylmalate ⇌ H2O + 2-Isopropylmaleate in the cytosol. 2-Isopropylmalate hydro-lyase (EC 4.2.1.33), no gene assigned.
- 3-Isopropylmalate ⇌ H2O + 2-Isopropylmaleate in the cytosol. 3-Isopropylmalate hydro-lyase (EC 4.2.1.33), no gene assigned.
- D-Citramalate ⇌ H2O + Citraconate in the cytosol. (R)-2-Methylmalate hydro-lyase (EC 4.2.1.35), no gene assigned.
- NAD + 3-Isopropylmalate ⇌ NADH + H+ + 2-isopropyl-3-oxosuccinate in the cytosol. 3-Isopropylmalate:NAD+ oxidoreductase (EC 1.1.1.85), no gene assigned.
- NADPH + H+ + 2-Oxo-3-hydroxyisovalerate → NADP + 2,3-Dihydroxy-isovalerate in the cytosol. (R)-2,3-Dihydroxy-3-methylbutanoate:NADP+ oxidoreductase (EC 1.1.1.86), no gene assigned.
- Pyruvate + H+ + 2-Oxobutyrate → CO2 + 2-Aceto-2-hydroxybutanoate in the cytosol. 2-aceto-2-hydroxybutanoate synthase (EC 4.1.3.18), no gene assigned.
- 2-Aceto-2-hydroxybutanoate ⇌ (R)-3-Hydroxy-3-methyl-2-oxopentanoate in the cytosol. (S)-2-Aceto-2-hydroxybutanoate:NADP+ oxidoreductase (isomerizing) (EC 1.1.1.86, 5.4.99.3), no gene assigned.
- NADPH + H+ + (R)-3-Hydroxy-3-methyl-2-oxopentanoate → NADP + 2,3-Dihydroxy-3-methylvalerate in the cytosol. (R)-2,3-Dihydroxy-3-methylpentanoate:NADP+ oxidoreductase (EC 1.1.1.86), no gene assigned.
- 2,3-Dihydroxy-3-methylvalerate → H2O + 3MOP in the cytosol. (R)-2,3-Dihydroxy-3-methylpentanoate hydro-lyase (EC 4.2.1.9), no gene assigned.

Subsystem: Valine, leucine and isoleucine biosynthesis